LNT-DEGRADATION in an organism or community that the file does not name
Subsystem of filtered-Reactions.tbl (DriesClose/Validation-PaRMMoSaHN), a genome-scale metabolic model of an organism or community that the file does not name. It holds 6 reactions and 7 genes.

1. ATP phosphohydrolase (disaccharide-importing) (rxn05598_c0), EC 3.6.3.18
   H2O [cytosol] + ATP [cytosol] + LACT [extracellular space] => Phosphate [cytosol] + H+ [cytosol] + ADP [cytosol] + LACT [cytosol]
   Genes: HFBJIN_05020 or HFBJIN_14145 or HFBJIN_21310 or HFBJIN_25290

2. ATP phosphohydrolase (disaccharide-importing) (rxn05608_c0), EC 3.6.3.18, 7.5.2.2
   H2O [cytosol] + ATP [cytosol] + Amylotriose [extracellular space] => Phosphate [cytosol] + H+ [cytosol] + ADP [cytosol] + Amylotriose [cytosol]
   Genes: HFBJIN_05020 or HFBJIN_14145 or HFBJIN_21310 or HFBJIN_25290

3. ATP phosphohydrolase (disaccharide-importing) (rxn10833_c0), EC 3.6.3.18
   H2O [cytosol] + ATP [cytosol] + Maltoheptaose [extracellular space] => Phosphate [cytosol] + H+ [cytosol] + ADP [cytosol] + Maltoheptaose [cytosol]
   Genes: HFBJIN_05020 or HFBJIN_14145 or HFBJIN_21310 or HFBJIN_25290

4. ATP phosphohydrolase (disaccharide-importing) (rxn10839_c0), EC 3.6.3.18
   H2O [cytosol] + ATP [cytosol] + TRHL [extracellular space] => Phosphate [cytosol] + H+ [cytosol] + ADP [cytosol] + TRHL [cytosol]
   Genes: HFBJIN_01300 or HFBJIN_05020 or HFBJIN_14145 or HFBJIN_14970 or HFBJIN_17975 or HFBJIN_21310 or HFBJIN_25290

5. ATP phosphohydrolase (disaccharide-importing) (rxn18552_c0), EC 3.6.3.18
   H2O [cytosol] + ATP [cytosol] + Stachyose [extracellular space] => Phosphate [cytosol] + H+ [cytosol] + ADP [cytosol] + Stachyose [cytosol]
   Genes: HFBJIN_05020 or HFBJIN_14145 or HFBJIN_21310 or HFBJIN_25290

6. Lacto-N-biose ABC transporter (rxn90009_c0), EC 3.6.3.18, 7.5.2.2
   H2O [cytosol] + ATP [cytosol] + Lacto-N-biose [extracellular space] => Phosphate [cytosol] + H+ [cytosol] + ADP [cytosol] + Lacto-N-biose [cytosol]
   Genes: HFBJIN_05020 or HFBJIN_14145 or HFBJIN_21310 or HFBJIN_25290